One subsystem of ecModel_batch (SysBioChalmers/EnzymeConstrained_humanModels), a genome-scale metabolic model of Homo sapiens: 53 reactions and 21 genes.

1. (arm)
   H2O + sucrose -> pmet_HMR_4303  (extracellular)
   Genes: GAA or GANC

2. (No1)
   3.2873e-07 prot_P10253 + pmet_HMR_4303 -> fructose + glucose  (extracellular)
   Genes: GAA

3. (No2)
   3.2873e-07 prot_Q8TET4 + pmet_HMR_4303 -> fructose + glucose  (extracellular)
   Genes: GANC

4. (arm)
   galactosylglycerol + H2O -> pmet_HMR_4416  (extracellular)
   Genes: GLA or GLB1 or RPL36A

5. (No1)
   pmet_HMR_4416 + 2.7778e-11 prot_P06280 -> galactose + glycerol  (extracellular)
   Genes: GLA

6. (No2)
   pmet_HMR_4416 + 1.9069e-06 prot_P16278 -> galactose + glycerol  (extracellular)
   Genes: GLB1

7. (No3)
   pmet_HMR_4416 + 2.7778e-11 prot_P83881 -> galactose + glycerol  (extracellular)
   Genes: RPL36A

8. (arm)
   glucose + UDP-galactose -> pmet_HMR_7674  (Golgi apparatus)
   Genes: B4GALT1 or B4GALT2

9. (No1)
   pmet_HMR_7674 [Golgi apparatus] + 5.4616e-08 prot_P15291 [extracellular] -> H+ [Golgi apparatus] + lactose [Golgi apparatus] + UDP [Golgi apparatus]
   Genes: B4GALT1

10. (No2)
   pmet_HMR_7674 [Golgi apparatus] + 5.4616e-08 prot_O60909 [extracellular] -> H+ [Golgi apparatus] + lactose [Golgi apparatus] + UDP [Golgi apparatus]
   Genes: B4GALT2

11. (No1)
   ATP [cytosol] + D-tagatose [cytosol] + 2.5025e-05 prot_P50053 [extracellular] -> ADP [cytosol] + D-tagatose-6-phosphate [cytosol] + H+ [cytosol]
   Genes: KHK

12. (arm)
   D-tagatose-6-phosphate + ITP -> pmet_HMR_4775  (cytosol)
   Genes: PFKP or PFKL or PFKM

13. (No1)
   7.7809e-07 prot_Q01813 [extracellular] + pmet_HMR_4775 [cytosol] -> H+ [cytosol] + IDP [cytosol] + tagatose-1,6-bisphosphate [cytosol]
   Genes: PFKP

14. (reversible) (arm)
   H+ + IDP + tagatose-1,6-bisphosphate -> pmet_HMR_4775_REV  (cytosol)
   Genes: PFKP or PFKL or PFKM

15. (reversible) (No1)
   7.7809e-07 prot_Q01813 [extracellular] + pmet_HMR_4775_REV [cytosol] -> D-tagatose-6-phosphate [cytosol] + ITP [cytosol]
   Genes: PFKP

16. (arm)
   D-tagatose-6-phosphate -> pmet_HMR_8762  (cytosol)
   Genes: ALDOC or ALDOA or LOC112694756

17. (No1)
   4.6529e-06 prot_P09972 [extracellular] + pmet_HMR_8762 [cytosol] -> DHAP [cytosol] + glyceraldehyde [cytosol]
   Genes: ALDOC

18. (reversible) (arm)
   DHAP + glyceraldehyde -> pmet_HMR_8762_REV  (cytosol)
   Genes: ALDOC or ALDOA or LOC112694756

19. (reversible) (No1)
   4.6529e-06 prot_P09972 [extracellular] + pmet_HMR_8762_REV [cytosol] -> D-tagatose-6-phosphate [cytosol]
   Genes: ALDOC

20. (reversible) (arm)
   CTP + D-tagatose-6-phosphate -> pmet_HMR_4774_REV  (cytosol)
   Genes: PFKP or PFKL or PFKM

21. (reversible) (No1)
   7.7809e-07 prot_Q01813 [extracellular] + pmet_HMR_4774_REV [cytosol] -> CDP [cytosol] + H+ [cytosol] + tagatose-1,6-bisphosphate [cytosol]
   Genes: PFKP

22. (arm)
   CDP + H+ + tagatose-1,6-bisphosphate -> pmet_HMR_4774  (cytosol)
   Genes: PFKP or PFKL or PFKM

23. (No1)
   7.7809e-07 prot_Q01813 [extracellular] + pmet_HMR_4774 [cytosol] -> CTP [cytosol] + D-tagatose-6-phosphate [cytosol]
   Genes: PFKP

24. (No2)
   7.7809e-07 prot_P17858 [extracellular] + pmet_HMR_4774 [cytosol] -> CTP [cytosol] + D-tagatose-6-phosphate [cytosol]
   Genes: PFKL

25. (No3)
   7.7809e-07 prot_P08237 [extracellular] + pmet_HMR_4774 [cytosol] -> CTP [cytosol] + D-tagatose-6-phosphate [cytosol]
   Genes: PFKM

26. (reversible) (No2)
   7.7809e-07 prot_P17858 [extracellular] + pmet_HMR_4774_REV [cytosol] -> CDP [cytosol] + H+ [cytosol] + tagatose-1,6-bisphosphate [cytosol]
   Genes: PFKL

27. (reversible) (No3)
   7.7809e-07 prot_P08237 [extracellular] + pmet_HMR_4774_REV [cytosol] -> CDP [cytosol] + H+ [cytosol] + tagatose-1,6-bisphosphate [cytosol]
   Genes: PFKM

28. (reversible) (No2)
   4.6529e-06 prot_P04075 [extracellular] + pmet_HMR_8762_REV [cytosol] -> D-tagatose-6-phosphate [cytosol]
   Genes: ALDOA

29. (No2)
   4.6529e-06 prot_P04075 [extracellular] + pmet_HMR_8762 [cytosol] -> DHAP [cytosol] + glyceraldehyde [cytosol]
   Genes: ALDOA

30. (reversible) (No2)
   7.7809e-07 prot_P17858 [extracellular] + pmet_HMR_4775_REV [cytosol] -> D-tagatose-6-phosphate [cytosol] + ITP [cytosol]
   Genes: PFKL

31. (reversible) (No3)
   7.7809e-07 prot_P08237 [extracellular] + pmet_HMR_4775_REV [cytosol] -> D-tagatose-6-phosphate [cytosol] + ITP [cytosol]
   Genes: PFKM

32. (No2)
   7.7809e-07 prot_P17858 [extracellular] + pmet_HMR_4775 [cytosol] -> H+ [cytosol] + IDP [cytosol] + tagatose-1,6-bisphosphate [cytosol]
   Genes: PFKL

33. (No3)
   7.7809e-07 prot_P08237 [extracellular] + pmet_HMR_4775 [cytosol] -> H+ [cytosol] + IDP [cytosol] + tagatose-1,6-bisphosphate [cytosol]
   Genes: PFKM

34. Ketohexokinase (D-Tagatose) (No1)
   ATP [cytosol] + D-tagatose [cytosol] + 2.5025e-05 prot_P50053 [extracellular] -> ADP [cytosol] + H+ [cytosol] + D-Tagatose 1-Phosphate [cytosol]
   Genes: KHK

35. (No1)
   glucose-1-phosphate [cytosol] + H+ [cytosol] + UTP [cytosol] + 2.9728e-06 prot_Q16851 [extracellular] -> PPi [cytosol] + UDP-glucose [cytosol]
   Genes: UGP2

36. (No1)
   galactose-1-phosphate [cytosol] + UDP-glucose [cytosol] + 2.8345e-06 prot_P07902 [extracellular] -> glucose-1-phosphate [cytosol] + UDP-galactose [cytosol]
   Genes: GALT

37. (No1)
   glucose-1-phosphate [cytosol] + UDP-galactose [cytosol] + 9.8155e-07 prot_P07902 [extracellular] -> alpha-D-galactose-1-phosphate [cytosol] + UDP-glucose [cytosol]
   Genes: GALT

38. (No1)
   alpha-D-galactose-1-phosphate [cytosol] + H+ [cytosol] + UTP [cytosol] + 2.8345e-06 prot_P07902 [extracellular] -> PPi [cytosol] + UDP-galactose [cytosol]
   Genes: GALT

39. (No1)
   UDP-galactose [cytosol] + 4.4587e-09 prot_Q14376 [extracellular] -> UDP-glucose [cytosol]
   Genes: GALE

40. (reversible) (No1)
   UDP-glucose [cytosol] + 4.4587e-09 prot_Q14376 [extracellular] -> UDP-galactose [cytosol]
   Genes: GALE

41. (reversible) (No1)
   alpha-D-galactose-1-phosphate [cytosol] + UDP-glucose [cytosol] + 2.8345e-06 prot_P07902 [extracellular] -> glucose-1-phosphate [cytosol] + UDP-galactose [cytosol]
   Genes: GALT

42. (arm)
   ATP + galactose -> pmet_HMR_4130  (cytosol)
   Genes: GALK1 or GALK2

43. (No1)
   pmet_HMR_4130 [cytosol] + 3.1928e-05 prot_P51570 [extracellular] -> ADP [cytosol] + alpha-D-galactose-1-phosphate [cytosol] + H+ [cytosol]
   Genes: GALK1

44. (No2)
   pmet_HMR_4130 [cytosol] + 0.00011111 prot_Q01415 [extracellular] -> ADP [cytosol] + alpha-D-galactose-1-phosphate [cytosol] + H+ [cytosol]
   Genes: GALK2

45. (arm)
   ATP + galactose -> pmet_HMR_4414  (cytosol)
   Genes: GALK1 or GALK2

46. (No1)
   3.1928e-05 prot_P51570 [extracellular] + pmet_HMR_4414 [cytosol] -> ADP [cytosol] + galactose-1-phosphate [cytosol] + H+ [cytosol]
   Genes: GALK1

47. (No2)
   0.00011111 prot_Q01415 [extracellular] + pmet_HMR_4414 [cytosol] -> ADP [cytosol] + galactose-1-phosphate [cytosol] + H+ [cytosol]
   Genes: GALK2

48. (arm)
   galactose + H+ + NADPH -> pmet_HMR_8766  (cytosol)
   Genes: AKR1B1 or AKR1B10

49. (No1)
   pmet_HMR_8766 [cytosol] + 1.9425e-06 prot_P15121 [extracellular] -> galactitol [cytosol] + NADP+ [cytosol]
   Genes: AKR1B1

50. (reversible) (arm)
   galactitol + NADP+ -> pmet_HMR_8766_REV  (cytosol)
   Genes: AKR1B1 or AKR1B10

51. (reversible) (No1)
   1.9425e-06 prot_P15121 [extracellular] + pmet_HMR_8766_REV [cytosol] -> galactose [cytosol] + H+ [cytosol] + NADPH [cytosol]
   Genes: AKR1B1

52. (reversible) (No2)
   1.1067e-06 prot_O60218 [extracellular] + pmet_HMR_8766_REV [cytosol] -> galactose [cytosol] + H+ [cytosol] + NADPH [cytosol]
   Genes: AKR1B10

53. (No2)
   pmet_HMR_8766 [cytosol] + 1.5518e-06 prot_O60218 [extracellular] -> galactitol [cytosol] + NADP+ [cytosol]
   Genes: AKR1B10

Subsystem: Galactose metabolism